AGORA2 Acinetobacter lwoffii CIP 70 31: Glycerophospholipid metabolism (part 2 of 2)
Organism: Acinetobacter lwoffii CIP 70 31
189 reactions and 56 genes.

100. isotetradecanoyl-Phosphatidylglycerophosphate phosphohydrolase, EC 3.1.3.27
   H2O + Phosphatidylglycerophosphate (12-methyltridecanoyl, iso-C14) -> Phosphatidylglycerol (12-methyltridecanoyl, iso-C14) + phosphate  (cytosol)
   Genes: F924_RS16055 or WP_005105065.1

101. isotetradecanoyl-CDPdiacylglycerol-serine O-phosphatidyltransferase, EC 2.7.8.8
   CDP-1,2-diisotetradecanoylglycerol (12-methyl-tridecanoyl, iso-C14) + L-serine -> CMP + H+ + Phosphatidylserine (12-methyl-tridecanoyl, iso-C14)  (cytosol)
   Genes: F924_RS03260 or WP_004732196.1

102. isotetradecanoyl-phosphatidylserine decarboxylase, EC 4.1.1.65
   H+ + Phosphatidylserine (12-methyl-tridecanoyl, iso-C14) -> CO2 + Phosphatidylethanolamine (12-methyl-tridecanoyl, iso-C14)  (cytosol)
   Genes: F924_RS16750 or WP_004281264.1

103. isopentadecanoyl-glycerol-3-phosphate O-acyltransferase, EC 2.3.1.15
   Glycerol 3-phosphate + H+ + fa3coa,Iso-C15:0 CoA Isopentadecanoyl-CoA -> 1-isopentadecanoyl-sn-glycerol 3-phosphate (13-methyl-tetradecanoyl, iso-C15) + CoA  (cytosol)
   Genes: F924_RS03690

104. isopentadecanoyl-1-acylglycerol-3-phosphate O-acyltransferase, EC 2.3.1.51
   1-isopentadecanoyl-sn-glycerol 3-phosphate (13-methyl-tetradecanoyl, iso-C15) + fa3coa,Iso-C15:0 CoA Isopentadecanoyl-CoA -> CoA + H+ + 1,2-diisopentadecanoyl-sn-glycerol 3-phosphate (13-methyl-tetradecanoyl, iso-C15)  (cytosol)
   Genes: F924_RS11510 or F924_RS14230

105. isopentadecanoyl-phosphatidate cytidylyltransferase, EC 2.7.7.41
   CTP + H+ + 1,2-diisopentadecanoyl-sn-glycerol 3-phosphate (13-methyl-tetradecanoyl, iso-C15) -> CDP-1,2-diisopentadecanoylglycerol (13-methyl-tetradecanoyl, iso-C15) + Diphosphate  (cytosol)
   Genes: F924_RS03065

106. isopentadecanoyl-CDPdiacylglycerolsn-glycerol-3-phosphate 3-phosphatidyltransferase, EC 2.7.8.5
   CDP-1,2-diisopentadecanoylglycerol (13-methyl-tetradecanoyl, iso-C15) + Glycerol 3-phosphate -> CMP + H+ + Phosphatidylglycerophosphate (13-methyltetradecanoyl, iso-C15)  (cytosol)
   Genes: WP_004278637.1 or F924_RS17435

107. isopentadecanoyl-Phosphatidylglycerophosphate phosphohydrolase, EC 3.1.3.27
   H2O + Phosphatidylglycerophosphate (13-methyltetradecanoyl, iso-C15) -> Phosphatidylglycerol (13-methyltetradecanoyl, iso-C15) + phosphate  (cytosol)
   Genes: F924_RS16055 or WP_005105065.1

108. isopentadecanoyl-CDPdiacylglycerol-serine O-phosphatidyltransferase, EC 2.7.8.8
   CDP-1,2-diisopentadecanoylglycerol (13-methyl-tetradecanoyl, iso-C15) + L-serine -> CMP + H+ + Phosphatidylserine (13-methyl-tetradecanoyl, iso-C15)  (cytosol)
   Genes: WP_004732196.1 or F924_RS03260

109. isopentadecanoyl-phosphatidylserine decarboxylase, EC 4.1.1.65
   H+ + Phosphatidylserine (13-methyl-tetradecanoyl, iso-C15) -> CO2 + Phosphatidylethanolamine (13-methyl-tetradecanoyl, iso-C15)  (cytosol)
   Genes: F924_RS16750 or WP_004281264.1

110. isohexadecanoyl-glycerol-3-phosphate O-acyltransferase, EC 2.3.1.15
   Glycerol 3-phosphate + H+ + fa6coa,Iso-C16:0 CoA Isohexadecanoyl-CoA -> 1-isohexadecanoyl-sn-glycerol 3-phosphate (14-methyl-pentadecanoyl, iso-C16) + CoA  (cytosol)
   Genes: F924_RS03690

111. isohexadecanoyl-1-acylglycerol-3-phosphate O-acyltransferase, EC 2.3.1.51
   1-isohexadecanoyl-sn-glycerol 3-phosphate (14-methyl-pentadecanoyl, iso-C16) + fa6coa,Iso-C16:0 CoA Isohexadecanoyl-CoA -> CoA + H+ + 1,2-diisohexadecanoyl-sn-glycerol 3-phosphate (14-methyl-pentadecanoyl, iso-C16)  (cytosol)
   Genes: F924_RS11510 or F924_RS14230

112. isohexadecanoyl-phosphatidate cytidylyltransferase, EC 2.7.7.41
   CTP + H+ + 1,2-diisohexadecanoyl-sn-glycerol 3-phosphate (14-methyl-pentadecanoyl, iso-C16) -> CDP-1,2-diisohexadecanoylglycerol (14-methyl-pentadecanoyl, iso-C16) + Diphosphate  (cytosol)
   Genes: F924_RS03065

113. isohexadecanoyl-CDPdiacylglycerolsn-glycerol-3-phosphate 3-phosphatidyltransferase, EC 2.7.8.5
   CDP-1,2-diisohexadecanoylglycerol (14-methyl-pentadecanoyl, iso-C16) + Glycerol 3-phosphate -> CMP + H+ + Phosphatidylglycerophosphate (14-methylpentadecanoyl, iso-C16)  (cytosol)
   Genes: F924_RS17435 or WP_004278637.1

114. isohexadecanoyl-Phosphatidylglycerophosphate phosphohydrolase, EC 3.1.3.27
   H2O + Phosphatidylglycerophosphate (14-methylpentadecanoyl, iso-C16) -> Phosphatidylglycerol (14-methylpentadecanoyl, iso-C16) + phosphate  (cytosol)
   Genes: F924_RS16055 or WP_005105065.1

115. isohexadecanoyl-CDPdiacylglycerol-serine O-phosphatidyltransferase, EC 2.7.8.8
   CDP-1,2-diisohexadecanoylglycerol (14-methyl-pentadecanoyl, iso-C16) + L-serine -> CMP + H+ + Phosphatidylserine (14-methyl-pentadecanoyl, iso-C16)  (cytosol)
   Genes: F924_RS03260 or WP_004732196.1

116. isohexadecanoyl-phosphatidylserine decarboxylase, EC 4.1.1.65
   H+ + Phosphatidylserine (14-methyl-pentadecanoyl, iso-C16) -> CO2 + Phosphatidylethanolamine (14-methyl-pentadecanoyl, iso-C16)  (cytosol)
   Genes: WP_004281264.1 or F924_RS16750

117. isoheptadecanoyl-glycerol-3-phosphate O-acyltransferase, EC 2.3.1.15
   Glycerol 3-phosphate + fa11coa, Iso-C17:0 CoA Isoheptadecanoyl-CoA -> 1-isoheptadecanoyl-sn-glycerol 3-phosphate (15-methyl-hexadecanoyl, iso-C17) + CoA  (cytosol)
   Genes: F924_RS03690

118. isoheptadecanoyl-1-acylglycerol-3-phosphate O-acyltransferase, EC 2.3.1.51
   1-isoheptadecanoyl-sn-glycerol 3-phosphate (15-methyl-hexadecanoyl, iso-C17) + fa11coa, Iso-C17:0 CoA Isoheptadecanoyl-CoA -> CoA + 1,2-diisoheptadecanoyl-sn-glycerol 3-phosphate (15-methyl-hexadecanoyl, iso-C17)  (cytosol)
   Genes: F924_RS11510 or F924_RS14230

119. isoheptadecanoyl-phosphatidate cytidylyltransferase, EC 2.7.7.41
   CTP + H+ + 1,2-diisoheptadecanoyl-sn-glycerol 3-phosphate (15-methyl-hexadecanoyl, iso-C17) -> CDP-1,2-diisoheptadecanoylglycerol (15-methyl-hexadecanoyl, iso-C17) + Diphosphate  (cytosol)
   Genes: F924_RS03065

120. isoheptadecanoyl-CDPdiacylglycerolsn-glycerol-3-phosphate 3-phosphatidyltransferase, EC 2.7.8.5
   CDP-1,2-diisoheptadecanoylglycerol (15-methyl-hexadecanoyl, iso-C17) + Glycerol 3-phosphate -> CMP + H+ + Phosphatidylglycerophosphate (15-methyl-hexadecanoyl, iso-C17)  (cytosol)
   Genes: WP_004278637.1 or F924_RS17435

121. isoheptadecanoyl-Phosphatidylglycerophosphate phosphohydrolase, EC 3.1.3.27
   H2O + Phosphatidylglycerophosphate (15-methyl-hexadecanoyl, iso-C17) -> Phosphatidylglycerol (15-methyl-hexadecanoyl, iso-C17) + phosphate  (cytosol)
   Genes: WP_005105065.1 or F924_RS16055

122. isoheptadecanoyl-CDPdiacylglycerol-serine O-phosphatidyltransferase, EC 2.7.8.8
   CDP-1,2-diisoheptadecanoylglycerol (15-methyl-hexadecanoyl, iso-C17) + L-serine -> CMP + H+ + Phosphatidylserine (15-methyl-hexadecanoyl, iso-C17)  (cytosol)
   Genes: WP_004732196.1 or F924_RS03260

123. isoheptadecanoyl-phosphatidylserine decarboxylase, EC 4.1.1.65
   H+ + Phosphatidylserine (15-methyl-hexadecanoyl, iso-C17) -> CO2 + Phosphatidylethanolamine (15-methyl-hexadecanoyl, iso-C17)  (cytosol)
   Genes: F924_RS16750 or WP_004281264.1

124. Glycerol-3-Phosphate Dehydrogenase (NAD), EC 1.1.1.94
   Glycerol 3-phosphate + NAD+ <-> Dihydroxyacetone phosphate + H+ + NADH  (cytosol)
   Genes: F924_RS12445 or F924_RS12445

125. Alkaline Phosphatase, EC 3.1.3.1
   Dihydroxyacetone phosphate + H2O -> glycerone + phosphate  (cytosol)
   Genes: F924_RS14550 or F924_RS14555 or F924_RS04805 or F924_RS04140 or WP_005104754.1 or WP_005104753.1

126. dihydroxyacetone kinase, EC 2.7.1.29
   ATP + glycerone -> ADP + Dihydroxyacetone phosphate + H+  (cytosol)
   Genes: F924_RS14140

127. glycerol-3-phosphate dehydrogenase (NADP), EC 1.1.1.94
   Glycerol 3-phosphate + NADP+ -> Dihydroxyacetone phosphate + H+ + NADPH  (cytosol)
   Genes: F924_RS12445 or F924_RS12445

128. glycerol-3-phosphate dehydrogenase (ubiquinone-8), EC 1.1.99.5
   Glycerol 3-phosphate + Ubiquinone-8 -> Dihydroxyacetone phosphate + Ubiquinol-8  (cytosol)
   Genes: PYW33_RS09360 [WP_004280094.1]

129. glycerol 3 phosphate dehydrogenase FAD irreversible
   FAD + Glycerol 3-phosphate -> Dihydroxyacetone phosphate + FADH2  (cytosol)
   Genes: PYW33_RS09360 [WP_004280094.1]

130. Phosphatidylserine syntase (n-C14:0), EC 2.7.8.8
   CDP-1,2-ditetradecanoylglycerol + L-serine -> CMP + H+ + phosphatidylserine (ditetradecanoyl, n-C14:0)  (cytosol)
   Genes: F924_RS03260 or WP_004732196.1

131. Phosphatidylserine decarboxylase (n-C14:0), EC 4.1.1.65
   H+ + phosphatidylserine (ditetradecanoyl, n-C14:0) -> CO2 + phosphatidylethanolamine (ditetradecanoyl, n-C14:0)  (cytosol)
   Genes: WP_004281264.1 or F924_RS16750

132. N-Acyl-L-amino-acid amidohydrolase
   N-Acyl-L-amino acid + H2O <-> R total + H+ + L-2-Amino acid  (cytosol)
   Genes: WP_004280705.1

133. 6-carboxyhexanoate-CoA ligase, EC 6.2.1.14
   ATP + CoA + Pimelate -> AMP + Pimeloyl-CoA + Diphosphate  (cytosol)

134. diacylglycerol kinase (n-C12:0), EC 2.7.1.107
   1,2-Diacyl-sn-glycerol (didodecanoyl, n-C12:0) + ATP -> ADP + H+ + 1,2-didodecanoyl-sn-glycerol 3-phosphate  (cytosol)
   Genes: WP_034619166.1 or WP_004729795.1 or F924_RS01505 or WP_004278430.1

135. diacylglycerol kinase (n-C14:0), EC 2.7.1.107
   1,2-Diacyl-sn-glycerol (ditetradecanoyl, n-C14:0) + ATP -> ADP + H+ + 1,2-ditetradecanoyl-sn-glycerol 3-phosphate  (cytosol)
   Genes: WP_004278430.1 or F924_RS01505 or WP_004729795.1 or WP_034619166.1

136. diacylglycerol kinase (n-C14:1), EC 2.7.1.107
   1,2-Diacyl-sn-glycerol (ditetradec-7-enoyl, n-C14:1) + ATP -> ADP + H+ + 1,2-ditetradec-7-enoyl-sn-glycerol 3-phosphate  (cytosol)
   Genes: WP_034619166.1 or WP_004278430.1 or F924_RS01505 or WP_004729795.1

137. diacylglycerol kinase (n-C16:0), EC 2.7.1.107
   1,2-Diacyl-sn-glycerol (dihexadecanoyl, n-C16:0) + ATP -> ADP + H+ + 1,2-dihexadecanoyl-sn-glycerol 3-phosphate  (cytosol)
   Genes: WP_034619166.1 or WP_004278430.1 or WP_004729795.1 or F924_RS01505

138. diacylglycerol kinase (n-C16:1), EC 2.7.1.107
   1,2-Diacyl-sn-glycerol (dihexadec-9-enoyl, n-C16:1) + ATP -> ADP + H+ + 1,2-dihexadec-9-enoyl-sn-glycerol 3-phosphate  (cytosol)
   Genes: WP_034619166.1 or WP_004278430.1 or F924_RS01505 or WP_004729795.1

139. diacylglycerol kinase (n-C18:0), EC 2.7.1.107
   1,2-Diacyl-sn-glycerol (dioctadecanoyl, n-C18:0) + ATP -> ADP + H+ + 1,2-dioctadecanoyl-sn-glycerol 3-phosphate  (cytosol)
   Genes: WP_004278430.1 or WP_004729795.1 or F924_RS01505 or WP_034619166.1

140. diacylglycerol kinase (n-C18:1), EC 2.7.1.107
   1,2-Diacyl-sn-glycerol (dioctadec-11-enoyl, n-C18:1) + ATP -> ADP + H+ + 1,2-dioctadec-11-enoyl-sn-glycerol 3-phosphate  (cytosol)
   Genes: WP_004729795.1 or F924_RS01505 or WP_004278430.1 or WP_034619166.1

141. Glycerophosphodiester Phosphodiesterase (Glycerophosphocholine), EC 3.1.4.2, 3.1.4.46
   sn-Glycero-3-phosphocholine + H2O -> Choline + Glycerol 3-phosphate + H+  (cytosol)
   Genes: F924_RS07260

142. Choline dehydrogenase (NADP)
   Choline + NADP+ <-> betaine aldehyde + H+ + NADPH  (cytosol)
   Genes: F924_RS07840 or PYW33_RS15375 [WP_004281840.1] or WP_004281959.1 or F924_RS15830 or WP_004281843.1 or WP_004278811.1 or PYW33_RS03875 [WP_004280629.1] or F924_RS10535 or F924_RS02370

143. Phosphatidylcholine:Sterol O-Acyltransferase, EC 2.3.1.43
   cholesterol + Phosphatidylcholine -> lysophosphatidylcholine + cholesterol ester  (cytosol)
   Genes: F924_RS02300 or WP_004282158.1

144. Lysolecithin 2,3-acylmutase
   2-Acyl-Sn-Glycero-3-Phosphocholine <-> lysophosphatidylcholine  (cytosol)
   Genes: glmM [WP_004281334.1] or F924_RS17040

145. anteisoheptadecanoyl-Diacylglycerol kinase, EC 2.7.1.107
   1,2-Dianteisoheptadecanoyl-sn-glycerol + ATP -> ADP + H+ + 1,2-dianteisoheptadecanoyl-sn-glycerol 3-phosphate (14-methyl-hexadecanoyl, anteiso-C17)  (cytosol)
   Genes: WP_004278430.1 or WP_004729795.1 or F924_RS01505 or WP_034619166.1

146. anteisopentadecanoyl-Diacylglycerol kinase, EC 2.7.1.107
   1,2-Dianteisopentadecanoyl-sn-glycerol + ATP -> ADP + H+ + 1,2-dianteisopentadecanoyl-sn-glycerol 3-phosphate (12-methyl-tetradecanoyl, anteiso-C15)  (cytosol)
   Genes: WP_004729795.1 or F924_RS01505 or WP_004278430.1 or WP_034619166.1

147. isoheptadecanoyl-Diacylglycerol kinase, EC 2.7.1.107
   1,2-Diisoheptadecanoyl-sn-glycerol + ATP -> ADP + H+ + 1,2-diisoheptadecanoyl-sn-glycerol 3-phosphate (15-methyl-hexadecanoyl, iso-C17)  (cytosol)
   Genes: WP_004278430.1 or F924_RS01505 or WP_004729795.1 or WP_034619166.1

148. isohexadecanoyl-Diacylglycerol kinase, EC 2.7.1.107
   1,2-Diisohexadecanoyl-sn-glycerol + ATP -> ADP + H+ + 1,2-diisohexadecanoyl-sn-glycerol 3-phosphate (14-methyl-pentadecanoyl, iso-C16)  (cytosol)
   Genes: WP_034619166.1 or WP_004729795.1 or F924_RS01505 or WP_004278430.1

149. isopentadecanoyl-Diacylglycerol kinase, EC 2.7.1.107
   1,2-Diisopentadecanoyl-sn-glycerol + ATP -> ADP + H+ + 1,2-diisopentadecanoyl-sn-glycerol 3-phosphate (13-methyl-tetradecanoyl, iso-C15)  (cytosol)
   Genes: WP_004278430.1 or WP_004729795.1 or F924_RS01505 or WP_034619166.1

150. isotetradecanoyl-Diacylglycerol kinase, EC 2.7.1.107
   1,2-Diisotetradecanoyl-sn-glycerol + ATP -> ADP + H+ + 1,2-diisotetradecanoyl-sn-glycerol 3-phosphate (12-methyl-tridecanoyl, iso-C14)  (cytosol)
   Genes: WP_034619166.1 or WP_004278430.1 or WP_004729795.1 or F924_RS01505

151. Lysophospholipase L1 (2-acylglycerophosphoethanolamine, n-C12:0), EC 3.1.1.5
   1-Acyl-sn-glycero-3-phosphoethanolamine (n-C12:0) + H2O -> laurate + sn-Glycero-3-phosphoethanolamine + H+  (cytosol)
   Genes: PYW33_RS05865 [WP_004278806.1] or F924_RS08860 or F924_RS07820 or F924_RS16085

152. Glycerophosphodiester phosphodiesterase (Glycerophosphoethanolamine), EC 3.1.4.46
   sn-Glycero-3-phosphoethanolamine + H2O -> Ethanolamine + Glycerol 3-phosphate + H+  (cytosol)
   Genes: F924_RS07260

153. Lysophospholipase L1 (2-acylglycerophosphoethanolamine, n-C14:0), EC 3.1.1.5
   1-Acyl-sn-glycero-3-phosphoethanolamine (n-C14:0) + H2O -> sn-Glycero-3-phosphoethanolamine + H+ + tetradecanoate (n-C14:0)  (cytosol)
   Genes: F924_RS16085 or F924_RS08860 or F924_RS07820 or PYW33_RS05865 [WP_004278806.1]

154. Lysophospholipase L1 (2-acylglycerophosphoethanolamine, n-C14:1), EC 3.1.1.5
   1-Acyl-sn-glycero-3-phosphoethanolamine (n-C14:1) + H2O -> sn-Glycero-3-phosphoethanolamine + H+ + tetradecenoate (n-C14:1)  (cytosol)
   Genes: F924_RS16085 or F924_RS08860 or F924_RS07820 or PYW33_RS05865 [WP_004278806.1]

155. Lysophospholipase L1 (2-acylglycerophosphoethanolamine, n-C16:0), EC 3.1.1.5
   1-Acyl-sn-glycero-3-phosphoethanolamine (n-C16:0) + H2O -> sn-Glycero-3-phosphoethanolamine + H+ + Hexadecanoate (n-C16:0)  (cytosol)
   Genes: F924_RS08860 or F924_RS07820 or F924_RS16085 or PYW33_RS05865 [WP_004278806.1]

156. Lysophospholipase L1 (2-acylglycerophosphoethanolamine, n-C16:1), EC 3.1.1.5
   1-Acyl-sn-glycero-3-phosphoethanolamine (n-C16:1) + H2O -> sn-Glycero-3-phosphoethanolamine + H+ + Hexadecenoate (n-C16:1)  (cytosol)
   Genes: F924_RS07820 or F924_RS08860 or F924_RS16085 or PYW33_RS05865 [WP_004278806.1]

157. Lysophospholipase L1 (2-acylglycerophosphoethanolamine, n-C18:0), EC 3.1.1.5
   1-Acyl-sn-glycero-3-phosphoethanolamine (n-C18:0) + H2O -> sn-Glycero-3-phosphoethanolamine + H+ + octadecanoate (n-C18:0)  (cytosol)
   Genes: F924_RS16085 or F924_RS07820 or F924_RS08860 or PYW33_RS05865 [WP_004278806.1]

158. Lysophospholipase L1 (2-acylglycerophosphoethanolamine, n-C18:1), EC 3.1.1.5
   1-Acyl-sn-glycero-3-phosphoethanolamine (n-C18:1) + H2O -> sn-Glycero-3-phosphoethanolamine + H+ + octadecenoate (n-C18:1)  (cytosol)
   Genes: F924_RS16085 or F924_RS08860 or F924_RS07820 or PYW33_RS05865 [WP_004278806.1]

159. Lysophospholipase L1 (2-acylglycerophosphoglycerol, n-C12:0), EC 3.1.1.5
   1-Acyl-sn-glycero-3-phosphoglycerol (n-C12:0) + H2O -> laurate + Glycerophosphoglycerol + H+  (cytosol)
   Genes: PYW33_RS05865 [WP_004278806.1] or F924_RS08860 or F924_RS07820 or F924_RS16085

160. Glycerophosphodiester phosphodiesterase (Glycerophosphoglycerol), EC 3.1.4.46
   Glycerophosphoglycerol + H2O -> Glycerol 3-phosphate + Glycerol + H+  (cytosol)
   Genes: F924_RS07260

161. Lysophospholipase L1 (2-acylglycerophosphoglycerol, n-C14:0), EC 3.1.1.5
   1-Acyl-sn-glycero-3-phosphoglycerol (n-C14:0) + H2O -> Glycerophosphoglycerol + H+ + tetradecanoate (n-C14:0)  (cytosol)
   Genes: PYW33_RS05865 [WP_004278806.1] or F924_RS07820 or F924_RS08860 or F924_RS16085

162. Lysophospholipase L1 (2-acylglycerophosphoglycerol, n-C14:1), EC 3.1.1.5
   1-Acyl-sn-glycero-3-phosphoglycerol (n-C14:1) + H2O -> Glycerophosphoglycerol + H+ + tetradecenoate (n-C14:1)  (cytosol)
   Genes: F924_RS07820 or F924_RS08860 or F924_RS16085 or PYW33_RS05865 [WP_004278806.1]

163. Lysophospholipase L1 (2-acylglycerophosphoglycerol, n-C16:0), EC 3.1.1.5
   1-Acyl-sn-glycero-3-phosphoglycerol (n-C16:0) + H2O -> Glycerophosphoglycerol + H+ + Hexadecanoate (n-C16:0)  (cytosol)
   Genes: PYW33_RS05865 [WP_004278806.1] or F924_RS07820 or F924_RS08860 or F924_RS16085

164. Lysophospholipase L1 (2-acylglycerophosphoglycerol, n-C16:1), EC 3.1.1.5
   1-Acyl-sn-glycero-3-phosphoglycerol (n-C16:1) + H2O -> Glycerophosphoglycerol + H+ + Hexadecenoate (n-C16:1)  (cytosol)
   Genes: PYW33_RS05865 [WP_004278806.1] or F924_RS08860 or F924_RS07820 or F924_RS16085

165. Lysophospholipase L1 (2-acylglycerophosphoglycerol, n-C18:0), EC 3.1.1.5
   1-Acyl-sn-glycero-3-phosphoglycerol (n-C18:0) + H2O -> Glycerophosphoglycerol + H+ + octadecanoate (n-C18:0)  (cytosol)
   Genes: F924_RS16085 or F924_RS08860 or F924_RS07820 or PYW33_RS05865 [WP_004278806.1]

166. Lysophospholipase L1 (2-acylglycerophosphoglycerol, n-C18:1), EC 3.1.1.5
   1-Acyl-sn-glycero-3-phosphoglycerol (n-C18:1) + H2O -> Glycerophosphoglycerol + H+ + octadecenoate (n-C18:1)  (cytosol)
   Genes: F924_RS07820 or F924_RS08860 or F924_RS16085 or PYW33_RS05865 [WP_004278806.1]

167. Lysophospholipase L2 (2-acylglycerophosphotidate, n-C12:0), EC 3.1.1.5
   2-dodecanoyl-sn-glycerol 3-phosphate + H2O -> laurate + Glycerol 3-phosphate + 2 H+  (cytosol)
   Genes: F924_RS16085 or F924_RS08860 or F924_RS07820 or PYW33_RS05865 [WP_004278806.1]

168. Lysophospholipase L2 (2-acylglycerophosphotidate, n-C14:0), EC 3.1.1.5
   2-tetradecanoyl-sn-glycerol 3-phosphate + H2O -> Glycerol 3-phosphate + 2 H+ + tetradecanoate (n-C14:0)  (cytosol)
   Genes: PYW33_RS05865 [WP_004278806.1] or F924_RS08860 or F924_RS07820 or F924_RS16085

169. Lysophospholipase L2 (2-acylglycerophosphotidate, n-C14:1), EC 3.1.1.5
   2-tetradec-7-enoyl-sn-glycerol 3-phosphate + H2O -> Glycerol 3-phosphate + 2 H+ + tetradecenoate (n-C14:1)  (cytosol)
   Genes: F924_RS07820 or F924_RS08860 or F924_RS16085 or PYW33_RS05865 [WP_004278806.1]

170. Lysophospholipase L2 (2-acylglycerophosphotidate, n-C16:0), EC 3.1.1.5
   2-hexadecanoyl-sn-glycerol 3-phosphate + H2O -> Glycerol 3-phosphate + 2 H+ + Hexadecanoate (n-C16:0)  (cytosol)
   Genes: PYW33_RS05865 [WP_004278806.1] or F924_RS16085 or F924_RS08860 or F924_RS07820

171. Lysophospholipase L2 (2-acylglycerophosphotidate, n-C16:1), EC 3.1.1.5
   2-hexadec-9-enoyl-sn-glycerol 3-phosphate + H2O -> Glycerol 3-phosphate + 2 H+ + Hexadecenoate (n-C16:1)  (cytosol)
   Genes: F924_RS16085 or F924_RS08860 or F924_RS07820 or PYW33_RS05865 [WP_004278806.1]

172. Lysophospholipase L2 (2-acylglycerophosphotidate, n-C18:0), EC 3.1.1.5
   2-octadecanoyl-sn-glycerol 3-phosphate + H2O -> Glycerol 3-phosphate + 2 H+ + octadecanoate (n-C18:0)  (cytosol)
   Genes: F924_RS16085 or F924_RS07820 or F924_RS08860 or PYW33_RS05865 [WP_004278806.1]

173. Lysophospholipase L2 (2-acylglycerophosphotidate, n-C18:1), EC 3.1.1.5
   2-octadec-11-enoyl-sn-glycerol 3-phosphate + H2O -> Glycerol 3-phosphate + 2 H+ + octadecenoate (n-C18:1)  (cytosol)
   Genes: F924_RS16085 or F924_RS08860 or F924_RS07820 or PYW33_RS05865 [WP_004278806.1]

174. Lysophospholipase L2 (2-acylglycerophosphoethanolamine, n-C12:0), EC 3.1.1.5
   2-Acyl-sn-glycero-3-phosphoethanolamine (n-C12:0) + H2O -> laurate + sn-Glycero-3-phosphoethanolamine + H+  (cytosol)
   Genes: PYW33_RS05865 [WP_004278806.1] or F924_RS08860 or F924_RS07820 or F924_RS16085

175. Lysophospholipase L2 (2-acylglycerophosphoethanolamine, n-C14:0), EC 3.1.1.5
   2-Acyl-sn-glycero-3-phosphoethanolamine (n-C14:0) + H2O -> sn-Glycero-3-phosphoethanolamine + H+ + tetradecanoate (n-C14:0)  (cytosol)
   Genes: PYW33_RS05865 [WP_004278806.1] or F924_RS08860 or F924_RS07820 or F924_RS16085

176. Lysophospholipase L2 (2-acylglycerophosphoethanolamine, n-C14:1), EC 3.1.1.5
   2-Acyl-sn-glycero-3-phosphoethanolamine (n-C14:1) + H2O -> sn-Glycero-3-phosphoethanolamine + H+ + tetradecenoate (n-C14:1)  (cytosol)
   Genes: PYW33_RS05865 [WP_004278806.1] or F924_RS16085 or F924_RS08860 or F924_RS07820

177. Lysophospholipase L2 (2-acylglycerophosphoethanolamine, n-C16:0), EC 3.1.1.5
   2-Acyl-sn-glycero-3-phosphoethanolamine (n-C16:0) + H2O -> sn-Glycero-3-phosphoethanolamine + H+ + Hexadecanoate (n-C16:0)  (cytosol)
   Genes: PYW33_RS05865 [WP_004278806.1] or F924_RS16085 or F924_RS08860 or F924_RS07820

178. Lysophospholipase L2 (2-acylglycerophosphoethanolamine, n-C16:1), EC 3.1.1.5
   2-Acyl-sn-glycero-3-phosphoethanolamine (n-C16:1) + H2O -> sn-Glycero-3-phosphoethanolamine + H+ + Hexadecenoate (n-C16:1)  (cytosol)
   Genes: F924_RS16085 or F924_RS08860 or F924_RS07820 or PYW33_RS05865 [WP_004278806.1]

179. Lysophospholipase L2 (2-acylglycerophosphoethanolamine, n-C18:0), EC 3.1.1.5
   2-Acyl-sn-glycero-3-phosphoethanolamine (n-C18:0) + H2O -> sn-Glycero-3-phosphoethanolamine + H+ + octadecanoate (n-C18:0)  (cytosol)
   Genes: F924_RS07820 or F924_RS08860 or F924_RS16085 or PYW33_RS05865 [WP_004278806.1]

180. Lysophospholipase L2 (2-acylglycerophosphoethanolamine, n-C18:1), EC 3.1.1.5
   2-Acyl-sn-glycero-3-phosphoethanolamine (n-C18:1) + H2O -> sn-Glycero-3-phosphoethanolamine + H+ + octadecenoate (n-C18:1)  (cytosol)
   Genes: PYW33_RS05865 [WP_004278806.1] or F924_RS16085 or F924_RS08860 or F924_RS07820

181. Lysophospholipase L2 (2-acylglycerophosphoglycerol, n-C12:0), EC 3.1.1.5
   2-Acyl-sn-glycero-3-phosphoglycerol (n-C12:0) + H2O -> laurate + Glycerophosphoglycerol + H+  (cytosol)
   Genes: F924_RS16085 or F924_RS08860 or F924_RS07820 or PYW33_RS05865 [WP_004278806.1]

182. Lysophospholipase L2 (2-acylglycerophosphoglycerol, n-C14:0), EC 3.1.1.5
   2-Acyl-sn-glycero-3-phosphoglycerol (n-C14:0) + H2O -> Glycerophosphoglycerol + H+ + tetradecanoate (n-C14:0)  (cytosol)
   Genes: PYW33_RS05865 [WP_004278806.1] or F924_RS16085 or F924_RS07820 or F924_RS08860

183. Lysophospholipase L2 (2-acylglycerophosphoglycerol, n-C14:1), EC 3.1.1.5
   2-Acyl-sn-glycero-3-phosphoglycerol (n-C14:1) + H2O -> Glycerophosphoglycerol + H+ + tetradecenoate (n-C14:1)  (cytosol)
   Genes: F924_RS16085 or F924_RS07820 or F924_RS08860 or PYW33_RS05865 [WP_004278806.1]

184. Lysophospholipase L2 (2-acylglycerophosphoglycerol, n-C16:0), EC 3.1.1.5
   2-Acyl-sn-glycero-3-phosphoglycerol (n-C16:0) + H2O -> Glycerophosphoglycerol + H+ + Hexadecanoate (n-C16:0)  (cytosol)
   Genes: F924_RS16085 or F924_RS07820 or F924_RS08860 or PYW33_RS05865 [WP_004278806.1]

185. Lysophospholipase L2 (2-acylglycerophosphoglycerol, n-C16:1), EC 3.1.1.5
   2-Acyl-sn-glycero-3-phosphoglycerol (n-C16:1) + H2O -> Glycerophosphoglycerol + H+ + Hexadecenoate (n-C16:1)  (cytosol)
   Genes: F924_RS08860 or F924_RS07820 or F924_RS16085 or PYW33_RS05865 [WP_004278806.1]

186. Lysophospholipase L2 (2-acylglycerophosphoglycerol, n-C18:0), EC 3.1.1.5
   2-Acyl-sn-glycero-3-phosphoglycerol (n-C18:0) + H2O -> Glycerophosphoglycerol + H+ + octadecanoate (n-C18:0)  (cytosol)
   Genes: F924_RS16085 or F924_RS07820 or F924_RS08860 or PYW33_RS05865 [WP_004278806.1]

187. Lysophospholipase L2 (2-acylglycerophosphoglycerol, n-C18:1), EC 3.1.1.5
   2-Acyl-sn-glycero-3-phosphoglycerol (n-C18:1) + H2O -> Glycerophosphoglycerol + H+ + octadecenoate (n-C18:1)  (cytosol)
   Genes: F924_RS07820 or F924_RS08860 or F924_RS16085 or PYW33_RS05865 [WP_004278806.1]

188. CTP:N-methylethanolamine-phosphate cytidylyltransferase
   N-methylethanolaminium phosphate(1-) + CTP + H+ <-> CDP-N-methylethanolamine + Diphosphate  (cytosol)
   Genes: F924_RS00235 or WP_005100062.1

189. Serine-phosphoethanolamine ethanolaminephosphohydrolase
   H2O + Serine phosphoethanolamine <-> O-phosphonatoethanaminium(1-) + H+ + L-serine  (cytosol)
   Genes: F924_RS04575